The Consensus Genome-Scale Metabolic Model of Yeast (hongzhonglu/digital_cell_course): Butanoate metabolism
Organism: Saccharomyces cerevisiae S288C
6 reactions and 5 genes.

reaction | equation | compartment | EC | gene rule | PMID
(R,R)-butanediol dehydrogenase | (R,R)-2,3-butanediol + NAD ⇌ (R)-acetoin + H+ + NADH | cytoplasm | 1.1.1.4 | BDH1 [YAL060W] | -
acetaldehyde condensation | 2 acetaldehyde → (R)-acetoin | cytoplasm | 4.1.1.-, 4.1.1.1, 4.1.1.43, 4.1.1.74 | PDC6 [YGR087C] or PDC1 [YLR044C] or PDC5 [YLR134W] | 12902239
(R)-Acetoin:NAD+ oxidoreductase | H+ + NADH + diacetyl → (R)-acetoin + NAD | cytoplasm | 1.1.1.303 | BDH2 [YAL061W] | -
Probable diacetyl reductase [(R)-acetoin forming] 2 (EC 1.1.1.303) | NAD [nucleus] + (R)-acetoin [nucleus] ⇌ H+ [cytoplasm] + diacetyl [nucleus] + NADH [nucleus] | several | 1.1.1.303 | BDH2 [YAL061W] | -
Acetoacetate:CoA ligase (AMP-forming) | ATP + CoA + acetoacetate → acetoacetyl-CoA + AMP + diphosphate | cytoplasm | 6.2.1.16 | - | -
meso-2,3-butanediol dehydrogenase | NAD + meso-2,3-butanediol ⇌ H+ + NADH + acetoin | cytoplasm | 1.1.1.- | BDH2 [YAL061W] or BDH1 [YAL060W] | -

Genes: BDH1, PDC6, PDC1, PDC5, BDH2